One subsystem of SRR9219958.asm1 (Gibbons-Lab/2021_microbiome_course_data), a genome-scale metabolic model of an organism or community that the file does not name: 4 reactions and 1 gene.
The model file names no subsystems; reactions are grouped by the subsystem or pathway that their identifiers have in BiGG, VMH, KEGG or MetaCyc, so a group may be only a fragment of its pathway.

reaction | equation | compartment | EC | gene rule | PMID
Hydrolysis of galactomannan | Galactomannan(n=4 repeat units mannose, alpha-1,4 man) + 3 H2O => D-Galactose + 3 D-Mannose | cytosol | - | k141_123_29 | -
Hydrolysis of galactomannan | Galactomannan(n=6 repeat units mannose, alpha-1,4 man) + 5 H2O => 2 D-Galactose + 4 D-Mannose | cytosol | - | k141_123_29 | -
Mannase | H2O + Mannotriose (beta-1,4) => D-Mannose + Mannobiose (beta-1,4) | cytosol | - | - | -
Mannase | H2O + Mannobiose (beta-1,4) => 2 D-Mannose | cytosol | - | - | -

Subsystem: Mannan Metabolism